Pathway: Monobactam biosynthesis - Vibrio cholerae O1 El Tor MS6
KEGG pathway vcs00261
Organism: Vibrio cholerae O1 El Tor MS6 (Prokaryotes > Bacteria > other Gammaproteobacteria > Vibrio)
Projected from a reference pathway through KEGG orthologs, so not all of it need apply to this organism.
Class: Metabolism > Biosynthesis of other secondary metabolites

Monobactams are beta-lactam antibiotics containing a monocyclic beta-lactam nucleus, which is structurally different from penicillin and cephalosporin core structures with another fused ring. This diagram shows biosynthesis of nocardicin A, a naturally occurring monobactam, via the pentapeptide formed by condensation of L-4-hydroxyphenylglycine (L-pHPG), L-arginine and L-serine. Other naturally occurring monobactams are also shown but the biosynthetic pathway is not yet fully characterized. Sulfazecin and other 3-aminomonobactamic acid derivatives are derived from serine or threonine, and tabtoxinine-beta-lactam is a phytotoxin. Aztreonam, a synthetic monobactam originally isolated as SQ 26,180 from Chromobacterium violaceum, is the first clinically used monobactam.

Reactions:
* L-Aspartate => 4-Phospho-L-aspartate. ATP + L-Aspartate <=> ADP + 4-Phospho-L-aspartate (R00480, EC 2.7.2.4). Catalysed by aspartate kinase: MS6_0245, MS6_0372, MS6_A0864; bifunctional aspartokinase / homoserine dehydrogenase 1: MS6_2098; bifunctional aspartokinase / homoserine dehydrogenase 2: MS6_2401.
* Sulfate => Adenylyl sulfate. ATP + Sulfate <=> Diphosphate + Adenylyl sulfate (R00529, EC 2.7.7.4). Catalysed by sulfate adenylyltransferase subunit 1: MS6_2281; sulfate adenylyltransferase subunit 2: MS6_2282.
* Pyruvate + L-Aspartate 4-semialdehyde => (2S,4S)-4-Hydroxy-2,3,4,5-tetrahydrodipicolinate. L-Aspartate 4-semialdehyde + Pyruvate <=> (2S,4S)-4-Hydroxy-2,3,4,5-tetrahydrodipicolinate + H2O (R10147, EC 4.3.3.7). Catalysed by 4-hydroxy-tetrahydrodipicolinate synthase: MS6_1911.
* (2S,4S)-4-Hydroxy-2,3,4,5-tetrahydrodipicolinate => 2,3,4,5-Tetrahydrodipicolinate. 2,3,4,5-Tetrahydrodipicolinate + NAD+ + H2O <=> (2S,4S)-4-Hydroxy-2,3,4,5-tetrahydrodipicolinate + NADH + H+ (R04198, EC 1.17.1.8). Catalysed by 4-hydroxy-tetrahydrodipicolinate reductase: MS6_2124.
* (2S,4S)-4-Hydroxy-2,3,4,5-tetrahydrodipicolinate => 2,3,4,5-Tetrahydrodipicolinate. 2,3,4,5-Tetrahydrodipicolinate + NADP+ + H2O <=> (2S,4S)-4-Hydroxy-2,3,4,5-tetrahydrodipicolinate + NADPH + H+ (R04199, EC 1.17.1.8). Catalysed by 4-hydroxy-tetrahydrodipicolinate reductase: MS6_2124.

Other genes on the map:
* MS6_1797: aspartate-semialdehyde dehydrogenase [K00133; EC 1.2.1.11]
* MS6_1865: aspartate-semialdehyde dehydrogenase [K00133; EC 1.2.1.11]
